One subsystem of Path2Models BMID000000140955, a genome-scale metabolic model of Leptotrichia buccalis (strain ATCC 14201 / DSM 1135 / JCM 12969 / NCTC 10249): 1 reaction and 1 gene.
The model assigns no subsystems; reactions are grouped by the KEGG pathway of their KEGG reaction, so a group may be only a fragment of its pathway. Arrows are two-way because the pipeline did not curate directions.

1. S-adenosylmethioninamine:spermidine 3-aminopropyltransferase, EC 2.5.1.16, 2.5.1.22
   H(+) + 5'-S-methyl-5'-thioadenosine + spermine(4+) <-> spermidine(3+) + S-adenosylmethioninaminium  (intracellular)
   Genes: Lebu_1824
   KEGG R02869

Subsystem: beta-Alanine metabolism